Secondary Metabolites: Threonine Biosynthesis from Aspartate (SMP0443488)

Organism: Escherichia coli K-12
Category: Metabolite Pathway / Metabolic
Propagated by homology from SMP0000992

Summary:
The biosynthesis of threonine starts with L-aspartic acid being phosphorylated by an ATP driven Aspartate kinase resulting in an a release of an ADP and an L-aspartyl-4-phosphate. This compound interacts with a hydrogen ion through an NADPH driven aspartate semialdehyde dehydrogenase resulting in the release of a phosphate, an NADP and a L-aspartate-semialdehyde.The latter compound interacts with a hydrogen ion through a NADPH driven aspartate kinase / homoserine dehydrogenase resulting in the release of an NADP and a L-homoserine. L-homoserine is phosphorylated through an ATP driven homoserine kinase resulting in the release of an ADP, a hydrogen ion and a O-phosphohomoserine. The latter compound then interacts with a water molecule threonine synthase resulting in the release of a phosphate and an L-threonine.

References:
PMID 3003049, PMID 6312411, PMID 8265357, PMID 6143662, PMID 9278503, PMID 16738553, PMID 6298218, PMID 8346018, PMID 7003595, PMID 390305, PMID 6259626, PMID 1630901, PMID 7610040, PMID 6316258, PMID 3514578, PMID 9205837